A KEGG organism pathway
Organism: Myroides sp. ZB35 (Prokaryotes > Bacteria > Bacteroidota > Myroides)
Derived from the reference map by orthology, which does not show that the pathway is active here.
Only part of this genome's gene assignments is listed here.

[Reaction sequence 1]
(1) Tetrahydrofolate <=> 5,10-Methylenetetrahydrofolate. 5,10-Methylenetetrahydrofolate + Glycine + H2O <=> Tetrahydrofolate + L-Serine (R00945, EC 2.1.2.1). Catalysed by glycine hydroxymethyltransferase: glyA (BK054_12615), glyA (BK054_14640).
(2) 5,10-Methylenetetrahydrofolate <=> 5,10-Methenyltetrahydrofolate. 5,10-Methylenetetrahydrofolate + NADP+ <=> 5,10-Methenyltetrahydrofolate + NADPH (R01220, EC 1.5.1.5). Catalysed by methylenetetrahydrofolate dehydrogenase (NADP+) / methenyltetrahydrofolate cyclohydrolase: BK054_10275.
(3) 5,10-Methenyltetrahydrofolate <=> 10-Formyltetrahydrofolate. 5,10-Methenyltetrahydrofolate + H2O <=> 10-Formyltetrahydrofolate + H+ (R01655, EC 3.5.4.9). Catalysed by methylenetetrahydrofolate dehydrogenase (NADP+) / methenyltetrahydrofolate cyclohydrolase: BK054_10275.
(4) 10-Formyltetrahydrofolate <=> Tetrahydrofolate. Tetrahydrofolate + Formate + ATP <=> ADP + Orthophosphate + 10-Formyltetrahydrofolate (R00943, EC 6.3.4.3). Catalysed by formate--tetrahydrofolate ligase: BK054_01320.

[Reaction sequence 2 (genes listed for only part of it)]
(1) L-Methionine => S-Adenosyl-L-methionine. Orthophosphate + Diphosphate + S-Adenosyl-L-methionine <=> ATP + L-Methionine + H2O (R00177, EC 2.5.1.6). Catalysed by S-adenosylmethionine synthetase: BK054_11195.
(2) S-Adenosyl-L-methionine => S-Adenosyl-L-homocysteine. S-Adenosyl-L-methionine + DNA cytosine <=> S-Adenosyl-L-homocysteine + 5-Methylcytosine in DNA (R04858, EC 2.1.1.37). Catalysed by DNA (cytosine-5)-methyltransferase 1: BK054_02060, BK054_02070.
(3) S-Adenosyl-L-homocysteine => L-Homocysteine. Reaction R00192.
(4) L-Serine + L-Homocysteine => L-Cystathionine. L-Serine + L-Homocysteine <=> L-Cystathionine + H2O (R01290, EC 4.2.1.22). Catalysed by cystathionine beta-synthase: BK054_09820.

[Further reactions]
  5-Methyltetrahydrofolate <=> Tetrahydrofolate. 5-Methyltetrahydrofolate + L-Homocysteine <=> Tetrahydrofolate + L-Methionine (R00946, EC 2.1.1.13). Catalysed by 5-methyltetrahydrofolate--homocysteine methyltransferase: BK054_06850.
  Tetrahydrofolate <=> 5,10-Methylenetetrahydrofolate. [Protein]-S8-aminomethyldihydrolipoyllysine + Tetrahydrofolate <=> Dihydrolipoylprotein + 5,10-Methylenetetrahydrofolate + Ammonia (R04125, EC 2.1.2.10). Catalysed by glycine cleavage system T protein (aminomethyltransferase): BK054_10815.
  5,10-Methylenetetrahydrofolate <=> Dihydrofolate. dUMP + 5,10-Methylenetetrahydrofolate <=> Dihydrofolate + dTMP (R02101, EC 2.1.1.45). Catalysed by thymidylate synthase: BK054_08665.
  Dihydrofolate <=> Tetrahydrofolate. Tetrahydrofolate + NAD+ <=> Dihydrofolate + NADH + H+ (R00936, EC 1.5.1.3). Catalysed by dihydrofolate reductase: BK054_08675.
  Dihydrofolate <=> Tetrahydrofolate. Tetrahydrofolate + NADP+ <=> Dihydrofolate + NADPH + H+ (R00939, EC 1.5.1.3). Catalysed by dihydrofolate reductase: BK054_08675.
  5,10-Methylenetetrahydrofolate => 5-Methyltetrahydrofolate. 5-Methyltetrahydrofolate + NAD+ <=> 5,10-Methylenetetrahydrofolate + NADH + H+ (R07168, EC 1.5.1.54). Catalysed by methylenetetrahydrofolate reductase (NADH): BK054_06845.
  5,10-Methenyltetrahydrofolate => Folinic acid. Folinic acid <=> 5,10-Methenyltetrahydrofolate + H2O (R02300, EC 2.1.2.10). Catalysed by glycine cleavage system T protein (aminomethyltransferase): BK054_10815.
  Folinic acid => 5,10-Methenyltetrahydrofolate. ATP + Folinic acid + H+ <=> ADP + Orthophosphate + 5,10-Methenyltetrahydrofolate (R02301, EC 6.3.3.2). Catalysed by 5-formyltetrahydrofolate cyclo-ligase: BK054_06160.
  5,10-Methenyltetrahydrofolate => Tetrahydrofolate. 5'-Phosphoribosylglycinamide + 5,10-Methenyltetrahydrofolate + H2O <=> 5'-Phosphoribosyl-N-formylglycinamide + Tetrahydrofolate (R04326, EC 2.1.2.2). Catalysed by phosphoribosylglycinamide formyltransferase 1: BK054_04505.
  10-Formyltetrahydrofolate <=> Tetrahydrofolate. 10-Formyltetrahydrofolate + 5'-Phosphoribosylglycinamide <=> Tetrahydrofolate + 5'-Phosphoribosyl-N-formylglycinamide (R04325, EC 2.1.2.2). Catalysed by phosphoribosylglycinamide formyltransferase 1: BK054_04505.
  10-Formyltetrahydrofolate <=> Tetrahydrofolate. 10-Formyltetrahydrofolate + 1-(5'-Phosphoribosyl)-5-amino-4-imidazolecarboxamide <=> Tetrahydrofolate + 1-(5'-Phosphoribosyl)-5-formamido-4-imidazolecarboxamide (R04560, EC 2.1.2.3). Catalysed by phosphoribosylaminoimidazolecarboxamide formyltransferase / IMP cyclohydrolase: BK054_08570.
  Folate => Tetrahydrofolate. Tetrahydrofolate + 2 NAD+ <=> Folate + 2 NADH + 2 H+ (R00937, EC 1.5.1.3). Catalysed by dihydrofolate reductase: BK054_08675.
  Folate => Tetrahydrofolate. Tetrahydrofolate + 2 NADP+ <=> Folate + 2 NADPH + 2 H+ (R00940, EC 1.5.1.3). Catalysed by dihydrofolate reductase: BK054_08675.
  Folate <=> Dihydrofolate. Dihydrofolate + NAD+ <=> Folate + NADH + H+ (R02235, EC 1.5.1.3). Catalysed by dihydrofolate reductase: BK054_08675.
  Folate <=> Dihydrofolate. Dihydrofolate + NADP+ <=> Folate + NADPH + H+ (R02236, EC 1.5.1.3). Catalysed by dihydrofolate reductase: BK054_08675.

[Other genes on the map]
  BK054_02825: glycine dehydrogenase (aminomethyl-transferring) [K00281; EC 1.4.4.2]
  BK054_09290: dihydrolipoyl dehydrogenase [K00382; EC 1.8.1.4]
  BK054_14115: dihydrolipoyl dehydrogenase [K00382; EC 1.8.1.4]
  BK054_08055: glycine cleavage system H protein [K02437]

The pathway described above: One carbon pool by folate - Myroides sp. ZB35
KEGG pathway myz00670
Class: Metabolism > Metabolism of cofactors and vitamins

[Modules complete in this genome]
  C1-unit interconversion, prokaryotes (M00140)
  Glycine cleavage system (M00621)
